AGORA2 Escherichia coli 99 0815: Aminosugar metabolism
Organism: Escherichia coli 99 0815
19 reactions and 30 genes.

- N-acetylneuraminate → N-acetyl-D-mannosamine + Pyruvate in the cytosol. N-Acetylneuraminate lyase (EC 4.1.3.3), encoded by (BC13_RS06395 or WP_000224714.1) or (BC13_RS06395 or WP_000224714.1).
- N-acetyl-D-glucosamine ⇌ N-acetyl-D-mannosamine in the cytosol. N-Acetylglucosamine 2-Epimerase (EC 5.1.3.8), encoded by WP_001453082.1.
- N-acetyl-D-mannosamine + ATP → N-acetyl-D-mannosamine 6-phosphate(2-) + ADP + H+ in the cytosol. N-Acetyl-D-Mannosamine Kinase (EC 2.7.1.60), encoded by BC13_RS06410.
- N-acetyl-D-mannosamine 6-phosphate(2-) ⇌ N-acetyl-D-glucosamine 6-phosphate(2-) in the cytosol. N-acetylmannosamine 6-phosphate epimerase (EC 5.1.3.9), encoded by WP_001301938.1 or BC13_RS06405.
- N-acetyl-D-glucosamine 6-phosphate(2-) ⇌ N-Acetyl-D-glucosamine 1-phosphate in the cytosol. Phosphoacetylglucosamine Mutase (EC 5.4.2.3), encoded by BC13_RS00815 or WP_000816471.1.
- N-Acetyl-D-glucosamine 1-phosphate + H+ + UTP → Diphosphate + UDP-N-acetyl-alpha-D-glucosamine(2-) in the cytosol. UDP-N-Acetylglucosamine Diphosphorylase (EC 2.7.7.23), encoded by 1005433.3.4364_5_4.peg.
- UDP-N-acetyl-alpha-D-glucosamine(2-) ⇌ UDP-N-acetyl-D-mannosamine in the cytosol. UDP-N-acetylglucosamine 2-epimerase (EC 5.1.3.14), encoded by BC13_RS03605 or WP_000866672.1.
- H2O + 2 NAD+ + UDP-N-acetyl-D-mannosamine → 3 H+ + 2 NADH + UDP-N-acetyl-D-mannosaminouronate in the cytosol. UDP-N-acetyl-D-mannosamine oxidoreductase (EC 1.1.1.336), encoded by WP_000006621.1 or BC13_RS03600.
- H2O + UDP-N-acetyl-alpha-D-glucosamine(2-) ⇌ N-acetyl-D-mannosamine + H+ + UDP in the cytosol. UDP-N-acetyl-D-glucosamine 2-epimerase (Hydrolysis) (EC 3.2.1.183, 5.1.3.14, 5.1.3.7), encoded by WP_000866672.1 or BC13_RS03605.
- N-acetyl-D-mannosamine + phosphate ⇌ N-acetyl-D-mannosamine 6-phosphate(2-) + H2O in the cytosol. N-Acetyl-D-mannosamine 6-phosphate hydrolase, encoded by WP_001302045.1.
- UDP-N-acetyl-alpha-D-glucosamine(2-) ⇌ UDP-N-acetyl-D-galactosamine(2-) in the cytosol. UDP-N-Acetylglucosamine 4-Epimerase (EC 5.1.3.7), encoded by BC13_RS19985 or (BC13_RS12715 or BC13_RS19985 or WP_001265448.1).
- (R)-3-Hydroxytetradecanoyl-[acyl-carrier protein] + UDP-N-acetyl-alpha-D-glucosamine(2-) ⇌ acyl carrier protein + UDP-3-O-(3-hydroxytetradecanoyl)-N-acetylglucosamine in the cytosol. UDP-N-acetylglucosamine acyltransferase (EC 2.3.1.129), encoded by WP_000565963.1 or BC13_RS22755.
- Phosphoenolpyruvate + UDP-N-acetyl-alpha-D-glucosamine(2-) ⇌ phosphate + UDP-N-acetyl-3-O-(1-carboxyvinyl)-D-glucosamine in the cytosol. UDP-N-acetylglucosamine 1-carboxyvinyltransferase (EC 2.5.1.7), encoded by BC13_RS06540 or WP_000357265.1.
- N-acetyl-D-glucosamine 6-phosphate(2-) + H2O → Acetate + D-Glucosamine 6-phosphate in the cytosol. N-Acetylglucosamine-6-Phosphate Deacetylase (EC 3.5.1.25), encoded by WP_001301829.1 or BC13_RS20330 or WP_000271153.1.
- D-Glucosamine 6-phosphate + H2O → D-Fructose 6-phosphate + Ammonium in the cytosol. Glucosamine-6-Phosphate Deaminase (EC 3.5.99.6), encoded by WP_001237072.1 or BC13_RS20325.
- D-Fructose 6-phosphate + L-glutamine → D-Glucosamine 6-phosphate + L-glutamate in the cytosol. Glutamine-Fructose-6-Phosphate Transaminase (EC 2.6.1.16), encoded by 1005433.3.4363.peg.
- N,N-diacetylchitobiose + H2O ⇌ 2 N-acetyl-D-glucosamine in the cytosol. Hexosaminidase (EC 3.2.1.52), encoded by WP_000529292.1.
- UDP-glucosamine ⇌ UDP-galactosamine in the cytosol. UDPglucosamine 4-epimerase, encoded by WP_001265448.1 or BC13_RS12715 or BC13_RS19985.
- ATP + D-Glucosamine → ADP + D-Glucosamine 6-phosphate + H+ in the cytosol. Hexokinase (D-Glucosamine:ATP) (EC 2.7.1.1, 2.7.1.8), encoded by BC13_RS11495 or WP_001208146.1.

Genes: WP_001453082.1, BC13_RS00815, WP_000816471.1, BC13_RS06395, WP_000224714.1, WP_001301829.1, BC13_RS20330, WP_000271153.1, WP_000529292.1, WP_001301938.1, BC13_RS06405, BC13_RS06410, WP_001302045.1, WP_001265448.1, BC13_RS12715, BC13_RS19985, WP_001237072.1, BC13_RS20325, 1005433.3.4363.peg, BC13_RS11495, WP_001208146.1, WP_000006621.1, BC13_RS03600, BC13_RS03605, WP_000866672.1, WP_000565963.1, BC13_RS22755, BC13_RS06540, WP_000357265.1, 1005433.3.4364_5_4.peg